# Glycolysis / Gluconeogenesis - Wolbachia endosymbiont of Drosophila santomea
KEGG pathway wer00010
Organism: Wolbachia endosymbiont of Drosophila santomea (Prokaryotes > Bacteria > Alphaproteobacteria > Wolbachia)
Derived from the reference map by orthology, which does not show that the pathway is active here.
Only part of this genome's gene assignments is listed here.
Class: Metabolism > Carbohydrate metabolism

Pyruvate oxidation, pyruvate => acetyl-CoA (module M00307, complete in this genome)
1. Pyruvate + Thiamin diphosphate => 2-(alpha-Hydroxyethyl)thiamine diphosphate. Pyruvate + Thiamin diphosphate <=> 2-(alpha-Hydroxyethyl)thiamine diphosphate + CO2 (R00014, EC 1.2.4.1). Catalysed by pyruvate dehydrogenase E1 component subunit alpha: pdhA (wSan_03190); pyruvate dehydrogenase E1 component subunit beta: wSan_03660.
2. 2-(alpha-Hydroxyethyl)thiamine diphosphate + Enzyme N6-(lipoyl)lysine <=> [Dihydrolipoyllysine-residue acetyltransferase] S-acetyldihydrolipoyllysine + Thiamin diphosphate (R03270, EC 1.2.4.1). Catalysed by pyruvate dehydrogenase E1 component subunit alpha: pdhA; pyruvate dehydrogenase E1 component subunit beta: wSan_03660.
3. [Dihydrolipoyllysine-residue acetyltransferase] S-acetyldihydrolipoyllysine <=> Acetyl-CoA + Enzyme N6-(dihydrolipoyl)lysine. Acetyl-CoA + Enzyme N6-(dihydrolipoyl)lysine <=> CoA + [Dihydrolipoyllysine-residue acetyltransferase] S-acetyldihydrolipoyllysine (R02569, EC 2.3.1.12). Catalysed by pyruvate dehydrogenase E2 component (dihydrolipoyllysine-residue acetyltransferase): aceF (wSan_08730).
* Alternative to steps 1-3: Pyruvate => Acetyl-CoA. Pyruvate + CoA + NAD+ <=> Acetyl-CoA + CO2 + NADH + H+ (R00209, EC 1.2.1.104). Catalysed by pyruvate dehydrogenase E1 component subunit alpha: pdhA; pyruvate dehydrogenase E1 component subunit beta: wSan_03660; dihydrolipoyl dehydrogenase: lpdA1 (wSan_02430), lpdA2 (wSan_04920); pyruvate dehydrogenase E2 component (dihydrolipoyllysine-residue acetyltransferase): aceF.
4. Enzyme N6-(dihydrolipoyl)lysine <=> Enzyme N6-(lipoyl)lysine. Enzyme N6-(dihydrolipoyl)lysine + NAD+ <=> Enzyme N6-(lipoyl)lysine + NADH + H+ (R07618, EC 1.8.1.4). Catalysed by dihydrolipoyl dehydrogenase: lpdA1, lpdA2.

Gluconeogenesis, oxaloacetate => fructose-6P (module M00003, partly present)
1. Oxaloacetate => Phosphoenolpyruvate. Reaction R00431 or R00726 or R00341.
2. Phosphoenolpyruvate <=> 2-Phospho-D-glycerate. 2-Phospho-D-glycerate <=> Phosphoenolpyruvate + H2O (R00658, EC 4.2.1.11). Catalysed by enolase 1/2/3: eno (wSan_03840).
3. 2-Phospho-D-glycerate <=> 3-Phospho-D-glycerate (R01518, EC 5.4.2.12). Catalysed by 2,3-bisphosphoglycerate-independent phosphoglycerate mutase: pgm (wSan_05920).
4. 3-Phospho-D-glycerate <=> 3-Phospho-D-glyceroyl phosphate. ATP + 3-Phospho-D-glycerate <=> ADP + 3-Phospho-D-glyceroyl phosphate (R01512, EC 2.7.2.3). Catalysed by phosphoglycerate kinase: pgk (wSan_08430).
5. 3-Phospho-D-glyceroyl phosphate <=> D-Glyceraldehyde 3-phosphate. D-Glyceraldehyde 3-phosphate + Orthophosphate + NAD+ <=> 3-Phospho-D-glyceroyl phosphate + NADH + H+ (R01061, EC 1.2.1.12). Catalysed by glyceraldehyde 3-phosphate dehydrogenase (phosphorylating): gap (wSan_03460).
6. D-Glyceraldehyde 3-phosphate <=> Glycerone phosphate (R01015, EC 5.3.1.1). Catalysed by triosephosphate isomerase (TIM): tpiA (wSan_00770).
7. Glycerone phosphate + D-Glyceraldehyde 3-phosphate <=> D-Fructose 1,6-bisphosphate. D-Fructose 1,6-bisphosphate <=> Glycerone phosphate + D-Glyceraldehyde 3-phosphate (R01068, EC 4.1.2.13). Catalysed by fructose-bisphosphate aldolase, class I: fba (wSan_11700).
8. D-Fructose 1,6-bisphosphate => D-Fructose 6-phosphate. D-Fructose 1,6-bisphosphate + H2O <=> D-Fructose 6-phosphate + Orthophosphate (R00762, EC 3.1.3.11). Catalysed by fructose-1,6-bisphosphatase II: glpX (wSan_04350).

Further reactions
* Pyruvate <=> Phosphoenolpyruvate. ATP + Pyruvate + Orthophosphate <=> AMP + Phosphoenolpyruvate + Diphosphate (R00206, EC 2.7.9.1). Catalysed by pyruvate, orthophosphate dikinase: ppdK (wSan_04370).

Modules complete in this genome
* Pyruvate oxidation, pyruvate => acetyl-CoA (M00307)
